Water-water cycle in an organism or community that the file does not name (part 5 of 9)
Subsystem of Model Exported from COBRA Toolbox (emilpaulitz/PCM), a genome-scale metabolic model of an organism or community that the file does not name. It holds 539 reactions and 60 genes.

reaction | equation | compartment | EC | gene rule | PMID
PSII_h_EXP_209: photosystem II | 2 H2O, water [chloroplast] + 4 H+, proton [chloroplast] + 4 Photon [chloroplast] + 2 Plastoquinone-9 [chloroplast] => O2, oxygen [chloroplast] + 4 H+, proton [thylakoidLumen] + 2 Plastoquinol-9 [chloroplast] | several | 1.10.3.9 | ATTul_0_CG10090 and ATTul_0_CG10100 and ATTul_0_CG10600 and ATTul_0_CG10660 and ATTul_0_CG10850 and ATTul_0_1G42870 and ATTul_0_1G60580 and ATTul_0_1G71310 and ATTul_0_2G14110 and ATTul_0_2G29660 and ATTul_0_2G29840 and ATTul_0_3G30210 and ATTul_0_3G45920 and ATTul_0_4G28750 and AtCg00070 and AtCg00080 and AtCg00220 and AtCg00300 and AtCg00550 and AtCg00560 and AtCg00570 and AtCg00580 and AtCg00690 and AtCg00700 | -
PSII_h_EXP_21: photosystem II | 2 H2O, water [chloroplast] + 4 H+, proton [chloroplast] + 4 Photon [chloroplast] + 2 Plastoquinone-9 [chloroplast] => O2, oxygen [chloroplast] + 4 H+, proton [thylakoidLumen] + 2 Plastoquinol-9 [chloroplast] | several | 1.10.3.9 | ATTul_0_CG10090 and ATTul_0_CG10180 and ATTul_0_CG10500 and ATTul_0_CG10600 and ATTul_0_CG10850 and ATTul_0_1G42870 and ATTul_0_1G60580 and ATTul_0_1G71310 and ATTul_0_2G14110 and ATTul_0_2G29660 and ATTul_0_2G29840 and ATTul_0_3G30210 and ATTul_0_4G28750 and ATTul_0_5G64820 and AtCg00070 and AtCg00080 and AtCg00220 and AtCg00300 and AtCg00550 and AtCg00560 and AtCg00570 and AtCg00580 and AtCg00690 and AtCg00700 | -
PSII_h_EXP_210: photosystem II | 2 H2O, water [chloroplast] + 4 H+, proton [chloroplast] + 4 Photon [chloroplast] + 2 Plastoquinone-9 [chloroplast] => O2, oxygen [chloroplast] + 4 H+, proton [thylakoidLumen] + 2 Plastoquinol-9 [chloroplast] | several | 1.10.3.9 | ATTul_0_CG10090 and ATTul_0_CG10100 and ATTul_0_CG10590 and ATTul_0_CG10670 and ATTul_0_CG10850 and ATTul_0_1G42870 and ATTul_0_1G60580 and ATTul_0_1G71310 and ATTul_0_2G14110 and ATTul_0_2G29660 and ATTul_0_2G29840 and ATTul_0_3G30210 and ATTul_0_3G45920 and ATTul_0_4G28750 and AtCg00070 and AtCg00080 and AtCg00220 and AtCg00300 and AtCg00550 and AtCg00560 and AtCg00570 and AtCg00580 and AtCg00690 and AtCg00700 | -
PSII_h_EXP_211: photosystem II | 2 H2O, water [chloroplast] + 4 H+, proton [chloroplast] + 4 Photon [chloroplast] + 2 Plastoquinone-9 [chloroplast] => O2, oxygen [chloroplast] + 4 H+, proton [thylakoidLumen] + 2 Plastoquinol-9 [chloroplast] | several | 1.10.3.9 | ATTul_0_CG10090 and ATTul_0_CG10180 and ATTul_0_CG10500 and ATTul_0_CG10670 and ATTul_0_CG10850 and ATTul_0_1G42870 and ATTul_0_1G60580 and ATTul_0_1G71310 and ATTul_0_2G14110 and ATTul_0_2G29660 and ATTul_0_2G29840 and ATTul_0_3G30210 and ATTul_0_3G45920 and ATTul_0_4G28750 and AtCg00070 and AtCg00080 and AtCg00220 and AtCg00300 and AtCg00550 and AtCg00560 and AtCg00570 and AtCg00580 and AtCg00690 and AtCg00700 | -
PSII_h_EXP_212: photosystem II | 2 H2O, water [chloroplast] + 4 H+, proton [chloroplast] + 4 Photon [chloroplast] + 2 Plastoquinone-9 [chloroplast] => O2, oxygen [chloroplast] + 4 H+, proton [thylakoidLumen] + 2 Plastoquinol-9 [chloroplast] | several | 1.10.3.9 | ATTul_0_CG10090 and ATTul_0_CG10100 and ATTul_0_CG10590 and ATTul_0_CG10600 and ATTul_0_CG10850 and ATTul_0_1G42870 and ATTul_0_1G60580 and ATTul_0_1G71310 and ATTul_0_2G14110 and ATTul_0_2G29660 and ATTul_0_2G29840 and ATTul_0_3G30210 and ATTul_0_3G45920 and ATTul_0_4G28750 and AtCg00070 and AtCg00080 and AtCg00220 and AtCg00300 and AtCg00550 and AtCg00560 and AtCg00570 and AtCg00580 and AtCg00690 and AtCg00700 | -
PSII_h_EXP_213: photosystem II | 2 H2O, water [chloroplast] + 4 H+, proton [chloroplast] + 4 Photon [chloroplast] + 2 Plastoquinone-9 [chloroplast] => O2, oxygen [chloroplast] + 4 H+, proton [thylakoidLumen] + 2 Plastoquinol-9 [chloroplast] | several | 1.10.3.9 | ATTul_0_CG10090 and ATTul_0_CG10180 and ATTul_0_CG10500 and ATTul_0_CG10600 and ATTul_0_CG10850 and ATTul_0_1G42870 and ATTul_0_1G60580 and ATTul_0_1G71310 and ATTul_0_2G14110 and ATTul_0_2G29660 and ATTul_0_2G29840 and ATTul_0_3G30210 and ATTul_0_3G45920 and ATTul_0_4G28750 and AtCg00070 and AtCg00080 and AtCg00220 and AtCg00300 and AtCg00550 and AtCg00560 and AtCg00570 and AtCg00580 and AtCg00690 and AtCg00700 | -
PSII_h_EXP_214: photosystem II | 2 H2O, water [chloroplast] + 4 H+, proton [chloroplast] + 4 Photon [chloroplast] + 2 Plastoquinone-9 [chloroplast] => O2, oxygen [chloroplast] + 4 H+, proton [thylakoidLumen] + 2 Plastoquinol-9 [chloroplast] | several | 1.10.3.9 | ATTul_0_CG10090 and ATTul_0_CG10100 and ATTul_0_CG10500 and ATTul_0_CG10670 and ATTul_0_CG10850 and ATTul_0_1G42870 and ATTul_0_1G60580 and ATTul_0_1G71310 and ATTul_0_2G14110 and ATTul_0_2G29660 and ATTul_0_2G29840 and ATTul_0_3G30210 and ATTul_0_3G45920 and ATTul_0_4G28750 and AtCg00070 and AtCg00080 and AtCg00220 and AtCg00300 and AtCg00550 and AtCg00560 and AtCg00570 and AtCg00580 and AtCg00690 and AtCg00700 | -
PSII_h_EXP_215: photosystem II | 2 H2O, water [chloroplast] + 4 H+, proton [chloroplast] + 4 Photon [chloroplast] + 2 Plastoquinone-9 [chloroplast] => O2, oxygen [chloroplast] + 4 H+, proton [thylakoidLumen] + 2 Plastoquinol-9 [chloroplast] | several | 1.10.3.9 | ATTul_0_CG10090 and ATTul_0_CG10100 and ATTul_0_CG10500 and ATTul_0_CG10600 and ATTul_0_CG10850 and ATTul_0_1G42870 and ATTul_0_1G60580 and ATTul_0_1G71310 and ATTul_0_2G14110 and ATTul_0_2G29660 and ATTul_0_2G29840 and ATTul_0_3G30210 and ATTul_0_3G45920 and ATTul_0_4G28750 and AtCg00070 and AtCg00080 and AtCg00220 and AtCg00300 and AtCg00550 and AtCg00560 and AtCg00570 and AtCg00580 and AtCg00690 and AtCg00700 | -
PSII_h_EXP_216: photosystem II | 2 H2O, water [chloroplast] + 4 H+, proton [chloroplast] + 4 Photon [chloroplast] + 2 Plastoquinone-9 [chloroplast] => O2, oxygen [chloroplast] + 4 H+, proton [thylakoidLumen] + 2 Plastoquinol-9 [chloroplast] | several | 1.10.3.9 | ATTul_0_CG10040 and ATTul_0_CG10090 and ATTul_0_CG10360 and ATTul_0_CG10660 and ATTul_0_CG10670 and ATTul_0_1G42870 and ATTul_0_1G60580 and ATTul_0_1G71310 and ATTul_0_2G14110 and ATTul_0_2G29660 and ATTul_0_2G29840 and ATTul_0_3G30210 and ATTul_0_3G45920 and ATTul_0_4G28750 and AtCg00070 and AtCg00080 and AtCg00220 and AtCg00300 and AtCg00550 and AtCg00560 and AtCg00570 and AtCg00580 and AtCg00690 and AtCg00700 | -
PSII_h_EXP_217: photosystem II | 2 H2O, water [chloroplast] + 4 H+, proton [chloroplast] + 4 Photon [chloroplast] + 2 Plastoquinone-9 [chloroplast] => O2, oxygen [chloroplast] + 4 H+, proton [thylakoidLumen] + 2 Plastoquinol-9 [chloroplast] | several | 1.10.3.9 | ATTul_0_CG10040 and ATTul_0_CG10090 and ATTul_0_CG10360 and ATTul_0_CG10600 and ATTul_0_CG10660 and ATTul_0_1G42870 and ATTul_0_1G60580 and ATTul_0_1G71310 and ATTul_0_2G14110 and ATTul_0_2G29660 and ATTul_0_2G29840 and ATTul_0_3G30210 and ATTul_0_3G45920 and ATTul_0_4G28750 and AtCg00070 and AtCg00080 and AtCg00220 and AtCg00300 and AtCg00550 and AtCg00560 and AtCg00570 and AtCg00580 and AtCg00690 and AtCg00700 | -
PSII_h_EXP_218: photosystem II | 2 H2O, water [chloroplast] + 4 H+, proton [chloroplast] + 4 Photon [chloroplast] + 2 Plastoquinone-9 [chloroplast] => O2, oxygen [chloroplast] + 4 H+, proton [thylakoidLumen] + 2 Plastoquinol-9 [chloroplast] | several | 1.10.3.9 | ATTul_0_CG10040 and ATTul_0_CG10090 and ATTul_0_CG10360 and ATTul_0_CG10590 and ATTul_0_CG10670 and ATTul_0_1G42870 and ATTul_0_1G60580 and ATTul_0_1G71310 and ATTul_0_2G14110 and ATTul_0_2G29660 and ATTul_0_2G29840 and ATTul_0_3G30210 and ATTul_0_3G45920 and ATTul_0_4G28750 and AtCg00070 and AtCg00080 and AtCg00220 and AtCg00300 and AtCg00550 and AtCg00560 and AtCg00570 and AtCg00580 and AtCg00690 and AtCg00700 | -
PSII_h_EXP_219: photosystem II | 2 H2O, water [chloroplast] + 4 H+, proton [chloroplast] + 4 Photon [chloroplast] + 2 Plastoquinone-9 [chloroplast] => O2, oxygen [chloroplast] + 4 H+, proton [thylakoidLumen] + 2 Plastoquinol-9 [chloroplast] | several | 1.10.3.9 | ATTul_0_CG10040 and ATTul_0_CG10090 and ATTul_0_CG10260 and ATTul_0_CG10660 and ATTul_0_CG10670 and ATTul_0_1G42870 and ATTul_0_1G60580 and ATTul_0_1G71310 and ATTul_0_2G14110 and ATTul_0_2G29660 and ATTul_0_2G29840 and ATTul_0_3G30210 and ATTul_0_3G45920 and ATTul_0_4G28750 and AtCg00070 and AtCg00080 and AtCg00220 and AtCg00300 and AtCg00550 and AtCg00560 and AtCg00570 and AtCg00580 and AtCg00690 and AtCg00700 | -
PSII_h_EXP_22: photosystem II | 2 H2O, water [chloroplast] + 4 H+, proton [chloroplast] + 4 Photon [chloroplast] + 2 Plastoquinone-9 [chloroplast] => O2, oxygen [chloroplast] + 4 H+, proton [thylakoidLumen] + 2 Plastoquinol-9 [chloroplast] | several | 1.10.3.9 | ATTul_0_CG10090 and ATTul_0_CG10100 and ATTul_0_CG10500 and ATTul_0_CG10670 and ATTul_0_CG10850 and ATTul_0_1G42870 and ATTul_0_1G60580 and ATTul_0_1G71310 and ATTul_0_2G14110 and ATTul_0_2G29660 and ATTul_0_2G29840 and ATTul_0_3G30210 and ATTul_0_4G28750 and ATTul_0_5G64820 and AtCg00070 and AtCg00080 and AtCg00220 and AtCg00300 and AtCg00550 and AtCg00560 and AtCg00570 and AtCg00580 and AtCg00690 and AtCg00700 | -
PSII_h_EXP_220: photosystem II | 2 H2O, water [chloroplast] + 4 H+, proton [chloroplast] + 4 Photon [chloroplast] + 2 Plastoquinone-9 [chloroplast] => O2, oxygen [chloroplast] + 4 H+, proton [thylakoidLumen] + 2 Plastoquinol-9 [chloroplast] | several | 1.10.3.9 | ATTul_0_CG10040 and ATTul_0_CG10090 and ATTul_0_CG10360 and ATTul_0_CG10590 and ATTul_0_CG10600 and ATTul_0_1G42870 and ATTul_0_1G60580 and ATTul_0_1G71310 and ATTul_0_2G14110 and ATTul_0_2G29660 and ATTul_0_2G29840 and ATTul_0_3G30210 and ATTul_0_3G45920 and ATTul_0_4G28750 and AtCg00070 and AtCg00080 and AtCg00220 and AtCg00300 and AtCg00550 and AtCg00560 and AtCg00570 and AtCg00580 and AtCg00690 and AtCg00700 | -
PSII_h_EXP_221: photosystem II | 2 H2O, water [chloroplast] + 4 H+, proton [chloroplast] + 4 Photon [chloroplast] + 2 Plastoquinone-9 [chloroplast] => O2, oxygen [chloroplast] + 4 H+, proton [thylakoidLumen] + 2 Plastoquinol-9 [chloroplast] | several | 1.10.3.9 | ATTul_0_CG10040 and ATTul_0_CG10090 and ATTul_0_CG10360 and ATTul_0_CG10500 and ATTul_0_CG10670 and ATTul_0_1G42870 and ATTul_0_1G60580 and ATTul_0_1G71310 and ATTul_0_2G14110 and ATTul_0_2G29660 and ATTul_0_2G29840 and ATTul_0_3G30210 and ATTul_0_3G45920 and ATTul_0_4G28750 and AtCg00070 and AtCg00080 and AtCg00220 and AtCg00300 and AtCg00550 and AtCg00560 and AtCg00570 and AtCg00580 and AtCg00690 and AtCg00700 | -
PSII_h_EXP_222: photosystem II | 2 H2O, water [chloroplast] + 4 H+, proton [chloroplast] + 4 Photon [chloroplast] + 2 Plastoquinone-9 [chloroplast] => O2, oxygen [chloroplast] + 4 H+, proton [thylakoidLumen] + 2 Plastoquinol-9 [chloroplast] | several | 1.10.3.9 | ATTul_0_CG10040 and ATTul_0_CG10090 and ATTul_0_CG10260 and ATTul_0_CG10600 and ATTul_0_CG10660 and ATTul_0_1G42870 and ATTul_0_1G60580 and ATTul_0_1G71310 and ATTul_0_2G14110 and ATTul_0_2G29660 and ATTul_0_2G29840 and ATTul_0_3G30210 and ATTul_0_3G45920 and ATTul_0_4G28750 and AtCg00070 and AtCg00080 and AtCg00220 and AtCg00300 and AtCg00550 and AtCg00560 and AtCg00570 and AtCg00580 and AtCg00690 and AtCg00700 | -
PSII_h_EXP_223: photosystem II | 2 H2O, water [chloroplast] + 4 H+, proton [chloroplast] + 4 Photon [chloroplast] + 2 Plastoquinone-9 [chloroplast] => O2, oxygen [chloroplast] + 4 H+, proton [thylakoidLumen] + 2 Plastoquinol-9 [chloroplast] | several | 1.10.3.9 | ATTul_0_CG10040 and ATTul_0_CG10090 and ATTul_0_CG10260 and ATTul_0_CG10590 and ATTul_0_CG10670 and ATTul_0_1G42870 and ATTul_0_1G60580 and ATTul_0_1G71310 and ATTul_0_2G14110 and ATTul_0_2G29660 and ATTul_0_2G29840 and ATTul_0_3G30210 and ATTul_0_3G45920 and ATTul_0_4G28750 and AtCg00070 and AtCg00080 and AtCg00220 and AtCg00300 and AtCg00550 and AtCg00560 and AtCg00570 and AtCg00580 and AtCg00690 and AtCg00700 | -
PSII_h_EXP_224: photosystem II | 2 H2O, water [chloroplast] + 4 H+, proton [chloroplast] + 4 Photon [chloroplast] + 2 Plastoquinone-9 [chloroplast] => O2, oxygen [chloroplast] + 4 H+, proton [thylakoidLumen] + 2 Plastoquinol-9 [chloroplast] | several | 1.10.3.9 | ATTul_0_CG10040 and ATTul_0_CG10090 and ATTul_0_CG10180 and ATTul_0_CG10660 and ATTul_0_CG10670 and ATTul_0_1G42870 and ATTul_0_1G60580 and ATTul_0_1G71310 and ATTul_0_2G14110 and ATTul_0_2G29660 and ATTul_0_2G29840 and ATTul_0_3G30210 and ATTul_0_3G45920 and ATTul_0_4G28750 and AtCg00070 and AtCg00080 and AtCg00220 and AtCg00300 and AtCg00550 and AtCg00560 and AtCg00570 and AtCg00580 and AtCg00690 and AtCg00700 | -
PSII_h_EXP_225: photosystem II | 2 H2O, water [chloroplast] + 4 H+, proton [chloroplast] + 4 Photon [chloroplast] + 2 Plastoquinone-9 [chloroplast] => O2, oxygen [chloroplast] + 4 H+, proton [thylakoidLumen] + 2 Plastoquinol-9 [chloroplast] | several | 1.10.3.9 | ATTul_0_CG10040 and ATTul_0_CG10090 and ATTul_0_CG10360 and ATTul_0_CG10500 and ATTul_0_CG10600 and ATTul_0_1G42870 and ATTul_0_1G60580 and ATTul_0_1G71310 and ATTul_0_2G14110 and ATTul_0_2G29660 and ATTul_0_2G29840 and ATTul_0_3G30210 and ATTul_0_3G45920 and ATTul_0_4G28750 and AtCg00070 and AtCg00080 and AtCg00220 and AtCg00300 and AtCg00550 and AtCg00560 and AtCg00570 and AtCg00580 and AtCg00690 and AtCg00700 | -
PSII_h_EXP_226: photosystem II | 2 H2O, water [chloroplast] + 4 H+, proton [chloroplast] + 4 Photon [chloroplast] + 2 Plastoquinone-9 [chloroplast] => O2, oxygen [chloroplast] + 4 H+, proton [thylakoidLumen] + 2 Plastoquinol-9 [chloroplast] | several | 1.10.3.9 | ATTul_0_CG10040 and ATTul_0_CG10090 and ATTul_0_CG10260 and ATTul_0_CG10590 and ATTul_0_CG10600 and ATTul_0_1G42870 and ATTul_0_1G60580 and ATTul_0_1G71310 and ATTul_0_2G14110 and ATTul_0_2G29660 and ATTul_0_2G29840 and ATTul_0_3G30210 and ATTul_0_3G45920 and ATTul_0_4G28750 and AtCg00070 and AtCg00080 and AtCg00220 and AtCg00300 and AtCg00550 and AtCg00560 and AtCg00570 and AtCg00580 and AtCg00690 and AtCg00700 | -
PSII_h_EXP_227: photosystem II | 2 H2O, water [chloroplast] + 4 H+, proton [chloroplast] + 4 Photon [chloroplast] + 2 Plastoquinone-9 [chloroplast] => O2, oxygen [chloroplast] + 4 H+, proton [thylakoidLumen] + 2 Plastoquinol-9 [chloroplast] | several | 1.10.3.9 | ATTul_0_CG10040 and ATTul_0_CG10090 and ATTul_0_CG10180 and ATTul_0_CG10600 and ATTul_0_CG10660 and ATTul_0_1G42870 and ATTul_0_1G60580 and ATTul_0_1G71310 and ATTul_0_2G14110 and ATTul_0_2G29660 and ATTul_0_2G29840 and ATTul_0_3G30210 and ATTul_0_3G45920 and ATTul_0_4G28750 and AtCg00070 and AtCg00080 and AtCg00220 and AtCg00300 and AtCg00550 and AtCg00560 and AtCg00570 and AtCg00580 and AtCg00690 and AtCg00700 | -
PSII_h_EXP_228: photosystem II | 2 H2O, water [chloroplast] + 4 H+, proton [chloroplast] + 4 Photon [chloroplast] + 2 Plastoquinone-9 [chloroplast] => O2, oxygen [chloroplast] + 4 H+, proton [thylakoidLumen] + 2 Plastoquinol-9 [chloroplast] | several | 1.10.3.9 | ATTul_0_CG10040 and ATTul_0_CG10090 and ATTul_0_CG10180 and ATTul_0_CG10590 and ATTul_0_CG10670 and ATTul_0_1G42870 and ATTul_0_1G60580 and ATTul_0_1G71310 and ATTul_0_2G14110 and ATTul_0_2G29660 and ATTul_0_2G29840 and ATTul_0_3G30210 and ATTul_0_3G45920 and ATTul_0_4G28750 and AtCg00070 and AtCg00080 and AtCg00220 and AtCg00300 and AtCg00550 and AtCg00560 and AtCg00570 and AtCg00580 and AtCg00690 and AtCg00700 | -
PSII_h_EXP_229: photosystem II | 2 H2O, water [chloroplast] + 4 H+, proton [chloroplast] + 4 Photon [chloroplast] + 2 Plastoquinone-9 [chloroplast] => O2, oxygen [chloroplast] + 4 H+, proton [thylakoidLumen] + 2 Plastoquinol-9 [chloroplast] | several | 1.10.3.9 | ATTul_0_CG10040 and ATTul_0_CG10090 and ATTul_0_CG10260 and ATTul_0_CG10500 and ATTul_0_CG10670 and ATTul_0_1G42870 and ATTul_0_1G60580 and ATTul_0_1G71310 and ATTul_0_2G14110 and ATTul_0_2G29660 and ATTul_0_2G29840 and ATTul_0_3G30210 and ATTul_0_3G45920 and ATTul_0_4G28750 and AtCg00070 and AtCg00080 and AtCg00220 and AtCg00300 and AtCg00550 and AtCg00560 and AtCg00570 and AtCg00580 and AtCg00690 and AtCg00700 | -
PSII_h_EXP_23: photosystem II | 2 H2O, water [chloroplast] + 4 H+, proton [chloroplast] + 4 Photon [chloroplast] + 2 Plastoquinone-9 [chloroplast] => O2, oxygen [chloroplast] + 4 H+, proton [thylakoidLumen] + 2 Plastoquinol-9 [chloroplast] | several | 1.10.3.9 | ATTul_0_CG10090 and ATTul_0_CG10100 and ATTul_0_CG10500 and ATTul_0_CG10600 and ATTul_0_CG10850 and ATTul_0_1G42870 and ATTul_0_1G60580 and ATTul_0_1G71310 and ATTul_0_2G14110 and ATTul_0_2G29660 and ATTul_0_2G29840 and ATTul_0_3G30210 and ATTul_0_4G28750 and ATTul_0_5G64820 and AtCg00070 and AtCg00080 and AtCg00220 and AtCg00300 and AtCg00550 and AtCg00560 and AtCg00570 and AtCg00580 and AtCg00690 and AtCg00700 | -
PSII_h_EXP_230: photosystem II | 2 H2O, water [chloroplast] + 4 H+, proton [chloroplast] + 4 Photon [chloroplast] + 2 Plastoquinone-9 [chloroplast] => O2, oxygen [chloroplast] + 4 H+, proton [thylakoidLumen] + 2 Plastoquinol-9 [chloroplast] | several | 1.10.3.9 | ATTul_0_CG10040 and ATTul_0_CG10090 and ATTul_0_CG10100 and ATTul_0_CG10660 and ATTul_0_CG10670 and ATTul_0_1G42870 and ATTul_0_1G60580 and ATTul_0_1G71310 and ATTul_0_2G14110 and ATTul_0_2G29660 and ATTul_0_2G29840 and ATTul_0_3G30210 and ATTul_0_3G45920 and ATTul_0_4G28750 and AtCg00070 and AtCg00080 and AtCg00220 and AtCg00300 and AtCg00550 and AtCg00560 and AtCg00570 and AtCg00580 and AtCg00690 and AtCg00700 | -
PSII_h_EXP_231: photosystem II | 2 H2O, water [chloroplast] + 4 H+, proton [chloroplast] + 4 Photon [chloroplast] + 2 Plastoquinone-9 [chloroplast] => O2, oxygen [chloroplast] + 4 H+, proton [thylakoidLumen] + 2 Plastoquinol-9 [chloroplast] | several | 1.10.3.9 | ATTul_0_CG10040 and ATTul_0_CG10090 and ATTul_0_CG10180 and ATTul_0_CG10590 and ATTul_0_CG10600 and ATTul_0_1G42870 and ATTul_0_1G60580 and ATTul_0_1G71310 and ATTul_0_2G14110 and ATTul_0_2G29660 and ATTul_0_2G29840 and ATTul_0_3G30210 and ATTul_0_3G45920 and ATTul_0_4G28750 and AtCg00070 and AtCg00080 and AtCg00220 and AtCg00300 and AtCg00550 and AtCg00560 and AtCg00570 and AtCg00580 and AtCg00690 and AtCg00700 | -
PSII_h_EXP_232: photosystem II | 2 H2O, water [chloroplast] + 4 H+, proton [chloroplast] + 4 Photon [chloroplast] + 2 Plastoquinone-9 [chloroplast] => O2, oxygen [chloroplast] + 4 H+, proton [thylakoidLumen] + 2 Plastoquinol-9 [chloroplast] | several | 1.10.3.9 | ATTul_0_CG10040 and ATTul_0_CG10090 and ATTul_0_CG10260 and ATTul_0_CG10500 and ATTul_0_CG10600 and ATTul_0_1G42870 and ATTul_0_1G60580 and ATTul_0_1G71310 and ATTul_0_2G14110 and ATTul_0_2G29660 and ATTul_0_2G29840 and ATTul_0_3G30210 and ATTul_0_3G45920 and ATTul_0_4G28750 and AtCg00070 and AtCg00080 and AtCg00220 and AtCg00300 and AtCg00550 and AtCg00560 and AtCg00570 and AtCg00580 and AtCg00690 and AtCg00700 | -
PSII_h_EXP_233: photosystem II | 2 H2O, water [chloroplast] + 4 H+, proton [chloroplast] + 4 Photon [chloroplast] + 2 Plastoquinone-9 [chloroplast] => O2, oxygen [chloroplast] + 4 H+, proton [thylakoidLumen] + 2 Plastoquinol-9 [chloroplast] | several | 1.10.3.9 | ATTul_0_CG10040 and ATTul_0_CG10090 and ATTul_0_CG10100 and ATTul_0_CG10600 and ATTul_0_CG10660 and ATTul_0_1G42870 and ATTul_0_1G60580 and ATTul_0_1G71310 and ATTul_0_2G14110 and ATTul_0_2G29660 and ATTul_0_2G29840 and ATTul_0_3G30210 and ATTul_0_3G45920 and ATTul_0_4G28750 and AtCg00070 and AtCg00080 and AtCg00220 and AtCg00300 and AtCg00550 and AtCg00560 and AtCg00570 and AtCg00580 and AtCg00690 and AtCg00700 | -
PSII_h_EXP_234: photosystem II | 2 H2O, water [chloroplast] + 4 H+, proton [chloroplast] + 4 Photon [chloroplast] + 2 Plastoquinone-9 [chloroplast] => O2, oxygen [chloroplast] + 4 H+, proton [thylakoidLumen] + 2 Plastoquinol-9 [chloroplast] | several | 1.10.3.9 | ATTul_0_CG10040 and ATTul_0_CG10090 and ATTul_0_CG10100 and ATTul_0_CG10590 and ATTul_0_CG10670 and ATTul_0_1G42870 and ATTul_0_1G60580 and ATTul_0_1G71310 and ATTul_0_2G14110 and ATTul_0_2G29660 and ATTul_0_2G29840 and ATTul_0_3G30210 and ATTul_0_3G45920 and ATTul_0_4G28750 and AtCg00070 and AtCg00080 and AtCg00220 and AtCg00300 and AtCg00550 and AtCg00560 and AtCg00570 and AtCg00580 and AtCg00690 and AtCg00700 | -
PSII_h_EXP_235: photosystem II | 2 H2O, water [chloroplast] + 4 H+, proton [chloroplast] + 4 Photon [chloroplast] + 2 Plastoquinone-9 [chloroplast] => O2, oxygen [chloroplast] + 4 H+, proton [thylakoidLumen] + 2 Plastoquinol-9 [chloroplast] | several | 1.10.3.9 | ATTul_0_CG10040 and ATTul_0_CG10090 and ATTul_0_CG10180 and ATTul_0_CG10500 and ATTul_0_CG10670 and ATTul_0_1G42870 and ATTul_0_1G60580 and ATTul_0_1G71310 and ATTul_0_2G14110 and ATTul_0_2G29660 and ATTul_0_2G29840 and ATTul_0_3G30210 and ATTul_0_3G45920 and ATTul_0_4G28750 and AtCg00070 and AtCg00080 and AtCg00220 and AtCg00300 and AtCg00550 and AtCg00560 and AtCg00570 and AtCg00580 and AtCg00690 and AtCg00700 | -
PSII_h_EXP_236: photosystem II | 2 H2O, water [chloroplast] + 4 H+, proton [chloroplast] + 4 Photon [chloroplast] + 2 Plastoquinone-9 [chloroplast] => O2, oxygen [chloroplast] + 4 H+, proton [thylakoidLumen] + 2 Plastoquinol-9 [chloroplast] | several | 1.10.3.9 | ATTul_0_CG10040 and ATTul_0_CG10090 and ATTul_0_CG10100 and ATTul_0_CG10590 and ATTul_0_CG10600 and ATTul_0_1G42870 and ATTul_0_1G60580 and ATTul_0_1G71310 and ATTul_0_2G14110 and ATTul_0_2G29660 and ATTul_0_2G29840 and ATTul_0_3G30210 and ATTul_0_3G45920 and ATTul_0_4G28750 and AtCg00070 and AtCg00080 and AtCg00220 and AtCg00300 and AtCg00550 and AtCg00560 and AtCg00570 and AtCg00580 and AtCg00690 and AtCg00700 | -
PSII_h_EXP_237: photosystem II | 2 H2O, water [chloroplast] + 4 H+, proton [chloroplast] + 4 Photon [chloroplast] + 2 Plastoquinone-9 [chloroplast] => O2, oxygen [chloroplast] + 4 H+, proton [thylakoidLumen] + 2 Plastoquinol-9 [chloroplast] | several | 1.10.3.9 | ATTul_0_CG10040 and ATTul_0_CG10090 and ATTul_0_CG10180 and ATTul_0_CG10500 and ATTul_0_CG10600 and ATTul_0_1G42870 and ATTul_0_1G60580 and ATTul_0_1G71310 and ATTul_0_2G14110 and ATTul_0_2G29660 and ATTul_0_2G29840 and ATTul_0_3G30210 and ATTul_0_3G45920 and ATTul_0_4G28750 and AtCg00070 and AtCg00080 and AtCg00220 and AtCg00300 and AtCg00550 and AtCg00560 and AtCg00570 and AtCg00580 and AtCg00690 and AtCg00700 | -
PSII_h_EXP_238: photosystem II | 2 H2O, water [chloroplast] + 4 H+, proton [chloroplast] + 4 Photon [chloroplast] + 2 Plastoquinone-9 [chloroplast] => O2, oxygen [chloroplast] + 4 H+, proton [thylakoidLumen] + 2 Plastoquinol-9 [chloroplast] | several | 1.10.3.9 | ATTul_0_CG10040 and ATTul_0_CG10090 and ATTul_0_CG10100 and ATTul_0_CG10500 and ATTul_0_CG10670 and ATTul_0_1G42870 and ATTul_0_1G60580 and ATTul_0_1G71310 and ATTul_0_2G14110 and ATTul_0_2G29660 and ATTul_0_2G29840 and ATTul_0_3G30210 and ATTul_0_3G45920 and ATTul_0_4G28750 and AtCg00070 and AtCg00080 and AtCg00220 and AtCg00300 and AtCg00550 and AtCg00560 and AtCg00570 and AtCg00580 and AtCg00690 and AtCg00700 | -
PSII_h_EXP_239: photosystem II | 2 H2O, water [chloroplast] + 4 H+, proton [chloroplast] + 4 Photon [chloroplast] + 2 Plastoquinone-9 [chloroplast] => O2, oxygen [chloroplast] + 4 H+, proton [thylakoidLumen] + 2 Plastoquinol-9 [chloroplast] | several | 1.10.3.9 | ATTul_0_CG10040 and ATTul_0_CG10090 and ATTul_0_CG10100 and ATTul_0_CG10500 and ATTul_0_CG10600 and ATTul_0_1G42870 and ATTul_0_1G60580 and ATTul_0_1G71310 and ATTul_0_2G14110 and ATTul_0_2G29660 and ATTul_0_2G29840 and ATTul_0_3G30210 and ATTul_0_3G45920 and ATTul_0_4G28750 and AtCg00070 and AtCg00080 and AtCg00220 and AtCg00300 and AtCg00550 and AtCg00560 and AtCg00570 and AtCg00580 and AtCg00690 and AtCg00700 | -
PSII_h_EXP_24: photosystem II | 2 H2O, water [chloroplast] + 4 H+, proton [chloroplast] + 4 Photon [chloroplast] + 2 Plastoquinone-9 [chloroplast] => O2, oxygen [chloroplast] + 4 H+, proton [thylakoidLumen] + 2 Plastoquinol-9 [chloroplast] | several | 1.10.3.9 | ATTul_0_CG10040 and ATTul_0_CG10090 and ATTul_0_CG10360 and ATTul_0_CG10660 and ATTul_0_CG10670 and ATTul_0_1G42870 and ATTul_0_1G60580 and ATTul_0_1G71310 and ATTul_0_2G14110 and ATTul_0_2G29660 and ATTul_0_2G29840 and ATTul_0_3G30210 and ATTul_0_4G28750 and ATTul_0_5G64820 and AtCg00070 and AtCg00080 and AtCg00220 and AtCg00300 and AtCg00550 and AtCg00560 and AtCg00570 and AtCg00580 and AtCg00690 and AtCg00700 | -
PSII_h_EXP_240: photosystem II | 2 H2O, water [chloroplast] + 4 H+, proton [chloroplast] + 4 Photon [chloroplast] + 2 Plastoquinone-9 [chloroplast] => O2, oxygen [chloroplast] + 4 H+, proton [thylakoidLumen] + 2 Plastoquinol-9 [chloroplast] | several | 1.10.3.9 | ATTul_0_CG10090 and ATTul_0_CG10360 and ATTul_0_CG10660 and ATTul_0_CG10670 and ATTul_0_CG10850 and ATTul_0_1G42870 and ATTul_0_1G60580 and ATTul_0_1G71310 and ATTul_0_2G14110 and ATTul_0_2G29660 and ATTul_0_2G29840 and ATTul_0_3G30210 and ATTul_0_3G45920 and ATTul_0_4G15100 and AtCg00070 and AtCg00080 and AtCg00220 and AtCg00300 and AtCg00550 and AtCg00560 and AtCg00570 and AtCg00580 and AtCg00690 and AtCg00700 | -
PSII_h_EXP_241: photosystem II | 2 H2O, water [chloroplast] + 4 H+, proton [chloroplast] + 4 Photon [chloroplast] + 2 Plastoquinone-9 [chloroplast] => O2, oxygen [chloroplast] + 4 H+, proton [thylakoidLumen] + 2 Plastoquinol-9 [chloroplast] | several | 1.10.3.9 | ATTul_0_CG10090 and ATTul_0_CG10360 and ATTul_0_CG10600 and ATTul_0_CG10660 and ATTul_0_CG10850 and ATTul_0_1G42870 and ATTul_0_1G60580 and ATTul_0_1G71310 and ATTul_0_2G14110 and ATTul_0_2G29660 and ATTul_0_2G29840 and ATTul_0_3G30210 and ATTul_0_3G45920 and ATTul_0_4G15100 and AtCg00070 and AtCg00080 and AtCg00220 and AtCg00300 and AtCg00550 and AtCg00560 and AtCg00570 and AtCg00580 and AtCg00690 and AtCg00700 | -
PSII_h_EXP_242: photosystem II | 2 H2O, water [chloroplast] + 4 H+, proton [chloroplast] + 4 Photon [chloroplast] + 2 Plastoquinone-9 [chloroplast] => O2, oxygen [chloroplast] + 4 H+, proton [thylakoidLumen] + 2 Plastoquinol-9 [chloroplast] | several | 1.10.3.9 | ATTul_0_CG10090 and ATTul_0_CG10360 and ATTul_0_CG10590 and ATTul_0_CG10670 and ATTul_0_CG10850 and ATTul_0_1G42870 and ATTul_0_1G60580 and ATTul_0_1G71310 and ATTul_0_2G14110 and ATTul_0_2G29660 and ATTul_0_2G29840 and ATTul_0_3G30210 and ATTul_0_3G45920 and ATTul_0_4G15100 and AtCg00070 and AtCg00080 and AtCg00220 and AtCg00300 and AtCg00550 and AtCg00560 and AtCg00570 and AtCg00580 and AtCg00690 and AtCg00700 | -
PSII_h_EXP_243: photosystem II | 2 H2O, water [chloroplast] + 4 H+, proton [chloroplast] + 4 Photon [chloroplast] + 2 Plastoquinone-9 [chloroplast] => O2, oxygen [chloroplast] + 4 H+, proton [thylakoidLumen] + 2 Plastoquinol-9 [chloroplast] | several | 1.10.3.9 | ATTul_0_CG10090 and ATTul_0_CG10260 and ATTul_0_CG10660 and ATTul_0_CG10670 and ATTul_0_CG10850 and ATTul_0_1G42870 and ATTul_0_1G60580 and ATTul_0_1G71310 and ATTul_0_2G14110 and ATTul_0_2G29660 and ATTul_0_2G29840 and ATTul_0_3G30210 and ATTul_0_3G45920 and ATTul_0_4G15100 and AtCg00070 and AtCg00080 and AtCg00220 and AtCg00300 and AtCg00550 and AtCg00560 and AtCg00570 and AtCg00580 and AtCg00690 and AtCg00700 | -
PSII_h_EXP_244: photosystem II | 2 H2O, water [chloroplast] + 4 H+, proton [chloroplast] + 4 Photon [chloroplast] + 2 Plastoquinone-9 [chloroplast] => O2, oxygen [chloroplast] + 4 H+, proton [thylakoidLumen] + 2 Plastoquinol-9 [chloroplast] | several | 1.10.3.9 | ATTul_0_CG10090 and ATTul_0_CG10360 and ATTul_0_CG10590 and ATTul_0_CG10600 and ATTul_0_CG10850 and ATTul_0_1G42870 and ATTul_0_1G60580 and ATTul_0_1G71310 and ATTul_0_2G14110 and ATTul_0_2G29660 and ATTul_0_2G29840 and ATTul_0_3G30210 and ATTul_0_3G45920 and ATTul_0_4G15100 and AtCg00070 and AtCg00080 and AtCg00220 and AtCg00300 and AtCg00550 and AtCg00560 and AtCg00570 and AtCg00580 and AtCg00690 and AtCg00700 | -
PSII_h_EXP_245: photosystem II | 2 H2O, water [chloroplast] + 4 H+, proton [chloroplast] + 4 Photon [chloroplast] + 2 Plastoquinone-9 [chloroplast] => O2, oxygen [chloroplast] + 4 H+, proton [thylakoidLumen] + 2 Plastoquinol-9 [chloroplast] | several | 1.10.3.9 | ATTul_0_CG10090 and ATTul_0_CG10360 and ATTul_0_CG10500 and ATTul_0_CG10670 and ATTul_0_CG10850 and ATTul_0_1G42870 and ATTul_0_1G60580 and ATTul_0_1G71310 and ATTul_0_2G14110 and ATTul_0_2G29660 and ATTul_0_2G29840 and ATTul_0_3G30210 and ATTul_0_3G45920 and ATTul_0_4G15100 and AtCg00070 and AtCg00080 and AtCg00220 and AtCg00300 and AtCg00550 and AtCg00560 and AtCg00570 and AtCg00580 and AtCg00690 and AtCg00700 | -
PSII_h_EXP_246: photosystem II | 2 H2O, water [chloroplast] + 4 H+, proton [chloroplast] + 4 Photon [chloroplast] + 2 Plastoquinone-9 [chloroplast] => O2, oxygen [chloroplast] + 4 H+, proton [thylakoidLumen] + 2 Plastoquinol-9 [chloroplast] | several | 1.10.3.9 | ATTul_0_CG10090 and ATTul_0_CG10260 and ATTul_0_CG10600 and ATTul_0_CG10660 and ATTul_0_CG10850 and ATTul_0_1G42870 and ATTul_0_1G60580 and ATTul_0_1G71310 and ATTul_0_2G14110 and ATTul_0_2G29660 and ATTul_0_2G29840 and ATTul_0_3G30210 and ATTul_0_3G45920 and ATTul_0_4G15100 and AtCg00070 and AtCg00080 and AtCg00220 and AtCg00300 and AtCg00550 and AtCg00560 and AtCg00570 and AtCg00580 and AtCg00690 and AtCg00700 | -
PSII_h_EXP_247: photosystem II | 2 H2O, water [chloroplast] + 4 H+, proton [chloroplast] + 4 Photon [chloroplast] + 2 Plastoquinone-9 [chloroplast] => O2, oxygen [chloroplast] + 4 H+, proton [thylakoidLumen] + 2 Plastoquinol-9 [chloroplast] | several | 1.10.3.9 | ATTul_0_CG10090 and ATTul_0_CG10260 and ATTul_0_CG10590 and ATTul_0_CG10670 and ATTul_0_CG10850 and ATTul_0_1G42870 and ATTul_0_1G60580 and ATTul_0_1G71310 and ATTul_0_2G14110 and ATTul_0_2G29660 and ATTul_0_2G29840 and ATTul_0_3G30210 and ATTul_0_3G45920 and ATTul_0_4G15100 and AtCg00070 and AtCg00080 and AtCg00220 and AtCg00300 and AtCg00550 and AtCg00560 and AtCg00570 and AtCg00580 and AtCg00690 and AtCg00700 | -
PSII_h_EXP_248: photosystem II | 2 H2O, water [chloroplast] + 4 H+, proton [chloroplast] + 4 Photon [chloroplast] + 2 Plastoquinone-9 [chloroplast] => O2, oxygen [chloroplast] + 4 H+, proton [thylakoidLumen] + 2 Plastoquinol-9 [chloroplast] | several | 1.10.3.9 | ATTul_0_CG10090 and ATTul_0_CG10180 and ATTul_0_CG10660 and ATTul_0_CG10670 and ATTul_0_CG10850 and ATTul_0_1G42870 and ATTul_0_1G60580 and ATTul_0_1G71310 and ATTul_0_2G14110 and ATTul_0_2G29660 and ATTul_0_2G29840 and ATTul_0_3G30210 and ATTul_0_3G45920 and ATTul_0_4G15100 and AtCg00070 and AtCg00080 and AtCg00220 and AtCg00300 and AtCg00550 and AtCg00560 and AtCg00570 and AtCg00580 and AtCg00690 and AtCg00700 | -
PSII_h_EXP_249: photosystem II | 2 H2O, water [chloroplast] + 4 H+, proton [chloroplast] + 4 Photon [chloroplast] + 2 Plastoquinone-9 [chloroplast] => O2, oxygen [chloroplast] + 4 H+, proton [thylakoidLumen] + 2 Plastoquinol-9 [chloroplast] | several | 1.10.3.9 | ATTul_0_CG10090 and ATTul_0_CG10360 and ATTul_0_CG10500 and ATTul_0_CG10600 and ATTul_0_CG10850 and ATTul_0_1G42870 and ATTul_0_1G60580 and ATTul_0_1G71310 and ATTul_0_2G14110 and ATTul_0_2G29660 and ATTul_0_2G29840 and ATTul_0_3G30210 and ATTul_0_3G45920 and ATTul_0_4G15100 and AtCg00070 and AtCg00080 and AtCg00220 and AtCg00300 and AtCg00550 and AtCg00560 and AtCg00570 and AtCg00580 and AtCg00690 and AtCg00700 | -
PSII_h_EXP_25: photosystem II | 2 H2O, water [chloroplast] + 4 H+, proton [chloroplast] + 4 Photon [chloroplast] + 2 Plastoquinone-9 [chloroplast] => O2, oxygen [chloroplast] + 4 H+, proton [thylakoidLumen] + 2 Plastoquinol-9 [chloroplast] | several | 1.10.3.9 | ATTul_0_CG10040 and ATTul_0_CG10090 and ATTul_0_CG10360 and ATTul_0_CG10600 and ATTul_0_CG10660 and ATTul_0_1G42870 and ATTul_0_1G60580 and ATTul_0_1G71310 and ATTul_0_2G14110 and ATTul_0_2G29660 and ATTul_0_2G29840 and ATTul_0_3G30210 and ATTul_0_4G28750 and ATTul_0_5G64820 and AtCg00070 and AtCg00080 and AtCg00220 and AtCg00300 and AtCg00550 and AtCg00560 and AtCg00570 and AtCg00580 and AtCg00690 and AtCg00700 | -
PSII_h_EXP_250: photosystem II | 2 H2O, water [chloroplast] + 4 H+, proton [chloroplast] + 4 Photon [chloroplast] + 2 Plastoquinone-9 [chloroplast] => O2, oxygen [chloroplast] + 4 H+, proton [thylakoidLumen] + 2 Plastoquinol-9 [chloroplast] | several | 1.10.3.9 | ATTul_0_CG10090 and ATTul_0_CG10260 and ATTul_0_CG10590 and ATTul_0_CG10600 and ATTul_0_CG10850 and ATTul_0_1G42870 and ATTul_0_1G60580 and ATTul_0_1G71310 and ATTul_0_2G14110 and ATTul_0_2G29660 and ATTul_0_2G29840 and ATTul_0_3G30210 and ATTul_0_3G45920 and ATTul_0_4G15100 and AtCg00070 and AtCg00080 and AtCg00220 and AtCg00300 and AtCg00550 and AtCg00560 and AtCg00570 and AtCg00580 and AtCg00690 and AtCg00700 | -
PSII_h_EXP_251: photosystem II | 2 H2O, water [chloroplast] + 4 H+, proton [chloroplast] + 4 Photon [chloroplast] + 2 Plastoquinone-9 [chloroplast] => O2, oxygen [chloroplast] + 4 H+, proton [thylakoidLumen] + 2 Plastoquinol-9 [chloroplast] | several | 1.10.3.9 | ATTul_0_CG10090 and ATTul_0_CG10180 and ATTul_0_CG10600 and ATTul_0_CG10660 and ATTul_0_CG10850 and ATTul_0_1G42870 and ATTul_0_1G60580 and ATTul_0_1G71310 and ATTul_0_2G14110 and ATTul_0_2G29660 and ATTul_0_2G29840 and ATTul_0_3G30210 and ATTul_0_3G45920 and ATTul_0_4G15100 and AtCg00070 and AtCg00080 and AtCg00220 and AtCg00300 and AtCg00550 and AtCg00560 and AtCg00570 and AtCg00580 and AtCg00690 and AtCg00700 | -
PSII_h_EXP_252: photosystem II | 2 H2O, water [chloroplast] + 4 H+, proton [chloroplast] + 4 Photon [chloroplast] + 2 Plastoquinone-9 [chloroplast] => O2, oxygen [chloroplast] + 4 H+, proton [thylakoidLumen] + 2 Plastoquinol-9 [chloroplast] | several | 1.10.3.9 | ATTul_0_CG10090 and ATTul_0_CG10180 and ATTul_0_CG10590 and ATTul_0_CG10670 and ATTul_0_CG10850 and ATTul_0_1G42870 and ATTul_0_1G60580 and ATTul_0_1G71310 and ATTul_0_2G14110 and ATTul_0_2G29660 and ATTul_0_2G29840 and ATTul_0_3G30210 and ATTul_0_3G45920 and ATTul_0_4G15100 and AtCg00070 and AtCg00080 and AtCg00220 and AtCg00300 and AtCg00550 and AtCg00560 and AtCg00570 and AtCg00580 and AtCg00690 and AtCg00700 | -
PSII_h_EXP_253: photosystem II | 2 H2O, water [chloroplast] + 4 H+, proton [chloroplast] + 4 Photon [chloroplast] + 2 Plastoquinone-9 [chloroplast] => O2, oxygen [chloroplast] + 4 H+, proton [thylakoidLumen] + 2 Plastoquinol-9 [chloroplast] | several | 1.10.3.9 | ATTul_0_CG10090 and ATTul_0_CG10260 and ATTul_0_CG10500 and ATTul_0_CG10670 and ATTul_0_CG10850 and ATTul_0_1G42870 and ATTul_0_1G60580 and ATTul_0_1G71310 and ATTul_0_2G14110 and ATTul_0_2G29660 and ATTul_0_2G29840 and ATTul_0_3G30210 and ATTul_0_3G45920 and ATTul_0_4G15100 and AtCg00070 and AtCg00080 and AtCg00220 and AtCg00300 and AtCg00550 and AtCg00560 and AtCg00570 and AtCg00580 and AtCg00690 and AtCg00700 | -
PSII_h_EXP_254: photosystem II | 2 H2O, water [chloroplast] + 4 H+, proton [chloroplast] + 4 Photon [chloroplast] + 2 Plastoquinone-9 [chloroplast] => O2, oxygen [chloroplast] + 4 H+, proton [thylakoidLumen] + 2 Plastoquinol-9 [chloroplast] | several | 1.10.3.9 | ATTul_0_CG10090 and ATTul_0_CG10100 and ATTul_0_CG10660 and ATTul_0_CG10670 and ATTul_0_CG10850 and ATTul_0_1G42870 and ATTul_0_1G60580 and ATTul_0_1G71310 and ATTul_0_2G14110 and ATTul_0_2G29660 and ATTul_0_2G29840 and ATTul_0_3G30210 and ATTul_0_3G45920 and ATTul_0_4G15100 and AtCg00070 and AtCg00080 and AtCg00220 and AtCg00300 and AtCg00550 and AtCg00560 and AtCg00570 and AtCg00580 and AtCg00690 and AtCg00700 | -
PSII_h_EXP_255: photosystem II | 2 H2O, water [chloroplast] + 4 H+, proton [chloroplast] + 4 Photon [chloroplast] + 2 Plastoquinone-9 [chloroplast] => O2, oxygen [chloroplast] + 4 H+, proton [thylakoidLumen] + 2 Plastoquinol-9 [chloroplast] | several | 1.10.3.9 | ATTul_0_CG10090 and ATTul_0_CG10180 and ATTul_0_CG10590 and ATTul_0_CG10600 and ATTul_0_CG10850 and ATTul_0_1G42870 and ATTul_0_1G60580 and ATTul_0_1G71310 and ATTul_0_2G14110 and ATTul_0_2G29660 and ATTul_0_2G29840 and ATTul_0_3G30210 and ATTul_0_3G45920 and ATTul_0_4G15100 and AtCg00070 and AtCg00080 and AtCg00220 and AtCg00300 and AtCg00550 and AtCg00560 and AtCg00570 and AtCg00580 and AtCg00690 and AtCg00700 | -
PSII_h_EXP_256: photosystem II | 2 H2O, water [chloroplast] + 4 H+, proton [chloroplast] + 4 Photon [chloroplast] + 2 Plastoquinone-9 [chloroplast] => O2, oxygen [chloroplast] + 4 H+, proton [thylakoidLumen] + 2 Plastoquinol-9 [chloroplast] | several | 1.10.3.9 | ATTul_0_CG10090 and ATTul_0_CG10260 and ATTul_0_CG10500 and ATTul_0_CG10600 and ATTul_0_CG10850 and ATTul_0_1G42870 and ATTul_0_1G60580 and ATTul_0_1G71310 and ATTul_0_2G14110 and ATTul_0_2G29660 and ATTul_0_2G29840 and ATTul_0_3G30210 and ATTul_0_3G45920 and ATTul_0_4G15100 and AtCg00070 and AtCg00080 and AtCg00220 and AtCg00300 and AtCg00550 and AtCg00560 and AtCg00570 and AtCg00580 and AtCg00690 and AtCg00700 | -
PSII_h_EXP_257: photosystem II | 2 H2O, water [chloroplast] + 4 H+, proton [chloroplast] + 4 Photon [chloroplast] + 2 Plastoquinone-9 [chloroplast] => O2, oxygen [chloroplast] + 4 H+, proton [thylakoidLumen] + 2 Plastoquinol-9 [chloroplast] | several | 1.10.3.9 | ATTul_0_CG10090 and ATTul_0_CG10100 and ATTul_0_CG10600 and ATTul_0_CG10660 and ATTul_0_CG10850 and ATTul_0_1G42870 and ATTul_0_1G60580 and ATTul_0_1G71310 and ATTul_0_2G14110 and ATTul_0_2G29660 and ATTul_0_2G29840 and ATTul_0_3G30210 and ATTul_0_3G45920 and ATTul_0_4G15100 and AtCg00070 and AtCg00080 and AtCg00220 and AtCg00300 and AtCg00550 and AtCg00560 and AtCg00570 and AtCg00580 and AtCg00690 and AtCg00700 | -